Pathway: Fatty acid metabolism - Rana temporaria (common frog) (part 2 of 2)
KEGG pathway rtem01212
Organism: Rana temporaria (common frog) (Eukaryotes > Animals > Amphibians > Anura)
The steps and any description are KEGG's general ones. This genome's genes are matched to them by orthology.

beta-Oxidation (module M00087, complete in this genome):
(25) Butanoyl-CoA <=> Crotonoyl-CoA. Butanoyl-CoA + FAD <=> FADH2 + Crotonoyl-CoA (R01175, EC 1.3.3.6, 1.3.8.1, 1.3.8.7). Catalysed by acyl-CoA oxidase: ACOX1, ACOX3; butyryl-CoA dehydrogenase: ACADS; acyl-CoA dehydrogenase: ACADM; short-chain 2-methylacyl-CoA dehydrogenase: ACADSB.
(26) Crotonoyl-CoA <=> (S)-3-Hydroxybutanoyl-CoA. (S)-3-Hydroxybutanoyl-CoA <=> Crotonoyl-CoA + H2O (R03026, EC 4.2.1.17). Catalysed by enoyl-CoA hydratase: ECHS1; enoyl-CoA hydratase / 3-hydroxyacyl-CoA dehydrogenase / 3,2-trans-enoyl-CoA isomerase: EHHADH; enoyl-CoA hydratase / long-chain 3-hydroxyacyl-CoA dehydrogenase: HADHA.
(27) (S)-3-Hydroxybutanoyl-CoA <=> Acetoacetyl-CoA. (S)-3-Hydroxybutanoyl-CoA + NAD+ <=> Acetoacetyl-CoA + NADH + H+ (R01975, EC 1.1.1.35). Catalysed by 3-hydroxyacyl-CoA dehydrogenase: HADH; enoyl-CoA hydratase / 3-hydroxyacyl-CoA dehydrogenase / 3,2-trans-enoyl-CoA isomerase: EHHADH.
(28) Acetoacetyl-CoA <=> Acetyl-CoA. 2 Acetyl-CoA <=> CoA + Acetoacetyl-CoA (R00238, EC 2.3.1.16, 2.3.1.9). Catalysed by acetyl-CoA C-acetyltransferase: ACAT1, ACAT2; acetyl-CoA acyltransferase 2: ACAA2, 120943975; acetyl-CoA acyltransferase: HADHB; acetyl-CoA acyltransferase 1: ACAA1.

Fatty acid elongation in mitochondria (module M00085, complete in this genome):
(1) Acyl-CoA + Acetyl-CoA => 3-Oxoacyl-CoA. Acyl-CoA + Acetyl-CoA <=> CoA + 3-Oxoacyl-CoA (R00391, EC 2.3.1.16). Catalysed by acetyl-CoA acyltransferase 2: ACAA2, 120943975; acetyl-CoA acyltransferase: HADHB.
(2) 3-Oxoacyl-CoA => (3S)-3-Hydroxyacyl-CoA. (3S)-3-Hydroxyacyl-CoA + NAD+ <=> 3-Oxoacyl-CoA + NADH + H+ (R01778, EC 1.1.1.211, 1.1.1.35). Catalysed by 3-hydroxyacyl-CoA dehydrogenase: HADH; enoyl-CoA hydratase / long-chain 3-hydroxyacyl-CoA dehydrogenase: HADHA.
(3) (3S)-3-Hydroxyacyl-CoA => trans-2,3-Dehydroacyl-CoA. (3S)-3-Hydroxyacyl-CoA <=> trans-2,3-Dehydroacyl-CoA + H2O (R02685, EC 4.2.1.17). Catalysed by enoyl-CoA hydratase: ECHS1; enoyl-CoA hydratase / long-chain 3-hydroxyacyl-CoA dehydrogenase: HADHA.
(4) trans-2,3-Dehydroacyl-CoA => Acyl-CoA. Acyl-CoA + NADP+ <=> trans-2,3-Dehydroacyl-CoA + NADPH + H+ (R07162, EC 1.3.1.38). Catalysed by mitochondrial enoyl-[acyl-carrier protein] reductase / trans-2-enoyl-CoA reductase: MECR, 120937308.
(5) From the substrate of step 1: Butanoyl-CoA + Acetyl-CoA <=> 3-Oxohexanoyl-CoA. Reaction R01177 (ACAT1, ACAT2, ACAA2, 120943975, HADHB, ACAA1), as in step 24 of module M00087.
(6) 3-Oxohexanoyl-CoA <=> (S)-Hydroxyhexanoyl-CoA. Reaction R04748 (HADH, EHHADH, HADHA), as in step 23 of module M00087.
(7) (S)-Hydroxyhexanoyl-CoA <=> trans-Hex-2-enoyl-CoA. Reaction R04749 (ECHS1, EHHADH, HADHA), as in step 22 of module M00087.
(8) trans-Hex-2-enoyl-CoA => Hexanoyl-CoA. trans-Hex-2-enoyl-CoA + NADPH + H+ <=> Hexanoyl-CoA + NADP+ (R06985, EC 1.3.1.38). Catalysed by mitochondrial enoyl-[acyl-carrier protein] reductase / trans-2-enoyl-CoA reductase: MECR, 120937308.
(9) Hexanoyl-CoA + Acetyl-CoA <=> 3-Oxooctanoyl-CoA. Reaction R04747 (ACAA2, 120943975, HADHB, ACAA1), as in step 20 of module M00087.
(10) 3-Oxooctanoyl-CoA <=> (S)-3-Hydroxyoctanoyl-CoA. Reaction R04745 (HADH, EHHADH, HADHA), as in step 19 of module M00087.
(11) (S)-3-Hydroxyoctanoyl-CoA <=> trans-Oct-2-enoyl-CoA. Reaction R04746 (ECHS1, EHHADH, HADHA), as in step 18 of module M00087.
(12) trans-Oct-2-enoyl-CoA => Octanoyl-CoA. Octanoyl-CoA + NADP+ <=> trans-Oct-2-enoyl-CoA + NADPH + H+ (R03776, EC 1.3.1.38). Catalysed by mitochondrial enoyl-[acyl-carrier protein] reductase / trans-2-enoyl-CoA reductase: MECR, 120937308.
(13) Octanoyl-CoA + Acetyl-CoA <=> 3-Oxodecanoyl-CoA. Reaction R03778 (ACAA2, 120943975, HADHB, ACAA1), as in step 16 of module M00087.
(14) 3-Oxodecanoyl-CoA <=> (S)-Hydroxydecanoyl-CoA. Reaction R04743 (HADH, EHHADH, HADHA), as in step 15 of module M00087.
(15) (S)-Hydroxydecanoyl-CoA <=> trans-Dec-2-enoyl-CoA. Reaction R04744 (ECHS1, EHHADH, HADHA), as in step 14 of module M00087.
(16) trans-Dec-2-enoyl-CoA => Decanoyl-CoA. Decanoyl-CoA + NADP+ <=> trans-Dec-2-enoyl-CoA + NADPH + H+ (R04753, EC 1.3.1.38). Catalysed by mitochondrial enoyl-[acyl-carrier protein] reductase / trans-2-enoyl-CoA reductase: MECR, 120937308.
(17) Decanoyl-CoA + Acetyl-CoA <=> 3-Oxododecanoyl-CoA. Reaction R04742 (ACAA2, 120943975, HADHB, ACAA1), as in step 12 of module M00087.
(18) 3-Oxododecanoyl-CoA <=> (S)-3-Hydroxydodecanoyl-CoA. Reaction R04741 (HADH, EHHADH, HADHA), as in step 11 of module M00087.
(19) (S)-3-Hydroxydodecanoyl-CoA <=> 2-trans-Dodecenoyl-CoA. Reaction R04170 (ECHS1, EHHADH, HADHA), as in step 10 of module M00087.
(20) 2-trans-Dodecenoyl-CoA => Lauroyl-CoA. Lauroyl-CoA + NADP+ <=> 2-trans-Dodecenoyl-CoA + NADPH + H+ (R03856, EC 1.3.1.38). Catalysed by mitochondrial enoyl-[acyl-carrier protein] reductase / trans-2-enoyl-CoA reductase: MECR, 120937308.
(21) Lauroyl-CoA + Acetyl-CoA <=> 3-Oxotetradecanoyl-CoA. Reaction R03858 (ACAA2, 120943975, HADHB, ACAA1), as in step 8 of module M00087.
(22) 3-Oxotetradecanoyl-CoA <=> (S)-3-Hydroxytetradecanoyl-CoA. Reaction R04739 (HADH, EHHADH, HADHA), as in step 7 of module M00087.
(23) (S)-3-Hydroxytetradecanoyl-CoA <=> trans-Tetradec-2-enoyl-CoA. Reaction R04740 (ECHS1, EHHADH, HADHA), as in step 6 of module M00087.
(24) trans-Tetradec-2-enoyl-CoA => Tetradecanoyl-CoA. Tetradecanoyl-CoA + NADP+ <=> trans-Tetradec-2-enoyl-CoA + NADPH + H+ (R03989, EC 1.3.1.38). Catalysed by mitochondrial enoyl-[acyl-carrier protein] reductase / trans-2-enoyl-CoA reductase: MECR, 120937308.
(25) Tetradecanoyl-CoA + Acetyl-CoA <=> 3-Oxopalmitoyl-CoA. Reaction R03991 (ACAA2, 120943975, HADHB, ACAA1), as in step 4 of module M00087.
(26) 3-Oxopalmitoyl-CoA <=> (S)-3-Hydroxyhexadecanoyl-CoA. Reaction R04737 (HADH, EHHADH, HADHA), as in step 3 of module M00087.
(27) (S)-3-Hydroxyhexadecanoyl-CoA <=> trans-Hexadec-2-enoyl-CoA. Reaction R04738 (ECHS1, EHHADH, HADHA), as in step 2 of module M00087.
(28) trans-Hexadec-2-enoyl-CoA => Palmitoyl-CoA. Palmitoyl-CoA + NADP+ <=> trans-Hexadec-2-enoyl-CoA + NADPH + H+ (R01278, EC 1.3.1.38). Catalysed by mitochondrial enoyl-[acyl-carrier protein] reductase / trans-2-enoyl-CoA reductase: MECR, 120937308.

beta-Oxidation, peroxisome, VLCFA (module M00861, complete in this genome):
(1) (6Z,9Z,12Z,15Z,18Z,21Z)-Tetracosahexaenoyl-CoA => (2E,6Z,9Z,12Z,15Z,18Z,21Z)-Tetracosaheptaenoyl-CoA. (6Z,9Z,12Z,15Z,18Z,21Z)-Tetracosahexaenoyl-CoA + Oxygen <=> (2E,6Z,9Z,12Z,15Z,18Z,21Z)-Tetracosaheptaenoyl-CoA + Hydrogen peroxide (R07934, EC 1.3.3.6). Catalysed by acyl-CoA oxidase: ACOX1, ACOX3.
(2) (2E,6Z,9Z,12Z,15Z,18Z,21Z)-Tetracosaheptaenoyl-CoA => (3R,6Z,9Z,12Z,15Z,18Z,21Z)-3-Hydroxytetracosahexaenoyl-CoA. (3R,6Z,9Z,12Z,15Z,18Z,21Z)-3-Hydroxytetracosahexaenoyl-CoA <=> (2E,6Z,9Z,12Z,15Z,18Z,21Z)-Tetracosaheptaenoyl-CoA + H2O (R07935, EC 4.2.1.119). Catalysed by (3R)-3-hydroxyacyl-CoA dehydrogenase / 3a,7a,12a-trihydroxy-5b-cholest-24-enoyl-CoA hydratase / enoyl-CoA hydratase 2: HSD17B4 (120931986).
(3) (3R,6Z,9Z,12Z,15Z,18Z,21Z)-3-Hydroxytetracosahexaenoyl-CoA => (6Z,9Z,12Z,15Z,18Z,21Z)-3-Oxotetracosahexaenoyl-CoA. (3R,6Z,9Z,12Z,15Z,18Z,21Z)-3-Hydroxytetracosahexaenoyl-CoA + NAD+ <=> (6Z,9Z,12Z,15Z,18Z,21Z)-3-Oxotetracosahexaenoyl-CoA + NADH + H+ (R07936, EC 1.1.1.-). Catalysed by (3R)-3-hydroxyacyl-CoA dehydrogenase / 3a,7a,12a-trihydroxy-5b-cholest-24-enoyl-CoA hydratase / enoyl-CoA hydratase 2: HSD17B4.
(4) (6Z,9Z,12Z,15Z,18Z,21Z)-3-Oxotetracosahexaenoyl-CoA => (4Z,7Z,10Z,13Z,16Z,19Z)-Docosahexaenoyl-CoA. (4Z,7Z,10Z,13Z,16Z,19Z)-Docosahexaenoyl-CoA + Acetyl-CoA <=> CoA + (6Z,9Z,12Z,15Z,18Z,21Z)-3-Oxotetracosahexaenoyl-CoA (R07937, EC 2.3.1.16, 2.3.1.176). Catalysed by acetyl-CoA acyltransferase 1: ACAA1; sterol carrier protein 2: SCP2 (120945900).
(5) New starting compound: (6Z,9Z,12Z,15Z,18Z)-Tetracosapentaenoyl-CoA => (2E,6Z,9Z,12Z,15Z,18Z)-Tetracosahexaenoyl-CoA. (6Z,9Z,12Z,15Z,18Z)-Tetracosapentaenoyl-CoA + Oxygen <=> (2E,6Z,9Z,12Z,15Z,18Z)-Tetracosahexaenoyl-CoA + Hydrogen peroxide (R07950, EC 1.3.3.6). Catalysed by acyl-CoA oxidase: ACOX1, ACOX3.
(6) (2E,6Z,9Z,12Z,15Z,18Z)-Tetracosahexaenoyl-CoA => (3R,6Z,9Z,12Z,15Z,18Z)-3-Hydroxytetracosapentaenoyl-CoA. (3R,6Z,9Z,12Z,15Z,18Z)-3-Hydroxytetracosapentaenoyl-CoA <=> (2E,6Z,9Z,12Z,15Z,18Z)-Tetracosahexaenoyl-CoA + H2O (R07951, EC 4.2.1.119). Catalysed by (3R)-3-hydroxyacyl-CoA dehydrogenase / 3a,7a,12a-trihydroxy-5b-cholest-24-enoyl-CoA hydratase / enoyl-CoA hydratase 2: HSD17B4.
(7) (3R,6Z,9Z,12Z,15Z,18Z)-3-Hydroxytetracosapentaenoyl-CoA => (6Z,9Z,12Z,15Z,18Z)-3-Oxotetracosapentaenoyl-CoA. (3R,6Z,9Z,12Z,15Z,18Z)-3-Hydroxytetracosapentaenoyl-CoA + NAD+ <=> (6Z,9Z,12Z,15Z,18Z)-3-Oxotetracosapentaenoyl-CoA + NADH + H+ (R07952, EC 1.1.1.-). Catalysed by (3R)-3-hydroxyacyl-CoA dehydrogenase / 3a,7a,12a-trihydroxy-5b-cholest-24-enoyl-CoA hydratase / enoyl-CoA hydratase 2: HSD17B4.
(8) (6Z,9Z,12Z,15Z,18Z)-3-Oxotetracosapentaenoyl-CoA => (4Z,7Z,10Z,13Z,16Z)-Docosapentaenoyl-CoA. (4Z,7Z,10Z,13Z,16Z)-Docosapentaenoyl-CoA + Acetyl-CoA <=> CoA + (6Z,9Z,12Z,15Z,18Z)-3-Oxotetracosapentaenoyl-CoA (R07953, EC 2.3.1.16, 2.3.1.176). Catalysed by acetyl-CoA acyltransferase 1: ACAA1; sterol carrier protein 2: SCP2.

Fatty acid biosynthesis, initiation (module M00082, complete in this genome):
(1) Acetyl-CoA => Malonyl-CoA. ATP + Acetyl-CoA + HCO3- <=> ADP + Orthophosphate + Malonyl-CoA (R00742, EC 6.4.1.2). Catalysed by acetyl-CoA carboxylase / biotin carboxylase 1: ACACA (120927266).
(2) Malonyl-CoA => Malonyl-[acyl-carrier protein]. Malonyl-CoA + Acyl-carrier protein <=> CoA + Malonyl-[acyl-carrier protein] (R01626, EC 2.3.1.39, 2.3.1.85). Catalysed by [acyl-carrier-protein] S-malonyltransferase: MCAT (120932947); fatty acid synthase, animal type: FASN.
(3) From the substrate of step 1: Acetyl-CoA => Acetyl-[acyl-carrier protein]. Acetyl-CoA + Acyl-carrier protein <=> CoA + Acetyl-[acyl-carrier protein] (R01624, EC 2.3.1.85). Catalysed by fatty acid synthase, animal type: FASN.
(4) Acetyl-[acyl-carrier protein] + Malonyl-[acyl-carrier protein] => Acetoacetyl-[acp]. Reaction R04355 (FASN, OXSM), as in step 1 of module M00083.

Further reactions:
- Hexadecanoic acid => Palmitoyl-CoA. ATP + Hexadecanoic acid + CoA <=> AMP + Palmitoyl-CoA + Diphosphate (R01280, EC 6.2.1.3). Catalysed by long-chain-fatty-acid---CoA ligase: ACSL4 (120913721), ACSL1 (120921574), ACSL6 (120932335), ACSL3 (120936573), ACSL5 (120946839); long-chain-fatty-acid---CoA ligase: ACSBG2 (120916318), ACSBG1 (120931536).
- Hexadecanoyl-[acp] => Hexadecanoic acid. Hexadecanoyl-[acp] + H2O <=> Acyl-carrier protein + Hexadecanoic acid (R01706, EC 2.3.1.85). Catalysed by fatty acid synthase, animal type: FASN.
- Hexadecanoyl-[acp] => 3-Oxostearoyl-[acp]. Hexadecanoyl-[acp] + Malonyl-[acyl-carrier protein] <=> 3-Oxostearoyl-[acp] + Acyl-carrier protein + CO2 (R07762, EC 2.3.1.179, 2.3.1.199). Catalysed by 3-oxoacyl-[acyl-carrier-protein] synthase II: OXSM; elongation of very long chain fatty acids protein 6: ELOVL6 (120917753), ELOVL3 (120947223).
- Palmitoyl-CoA => Hexadecanoic acid. Palmitoyl-CoA + H2O <=> CoA + Hexadecanoic acid (R01274, EC 3.1.2.22). Catalysed by palmitoyl-protein thioesterase: PPT2 (120913247), PPT1 (120926781).
- Palmitoyl-CoA => 3-Oxostearoyl-CoA. Malonyl-CoA + Palmitoyl-CoA <=> 3-Oxostearoyl-CoA + CoA + CO2 (R07758, EC 2.3.1.199). Catalysed by elongation of very long chain fatty acids protein 6: ELOVL6, ELOVL3.
- 3-Oxostearoyl-CoA => 3-Hydroxyoctadecanoyl-CoA. 3-Oxostearoyl-CoA + NADPH + H+ <=> 3-Hydroxyoctadecanoyl-CoA + NADP+ (R07759, EC 1.1.1.330). Catalysed by 17beta-estradiol 17-dehydrogenase / very-long-chain 3-oxoacyl-CoA reductase: HSD17B12 (120917033), 120931564, 120933572, 120933573.
- 3-Hydroxyoctadecanoyl-CoA => (2E)-Octadecenoyl-CoA. 3-Hydroxyoctadecanoyl-CoA <=> (2E)-Octadecenoyl-CoA + H2O (R07760, EC 4.2.1.134). Catalysed by very-long-chain (3R)-3-hydroxyacyl-CoA dehydratase: HACD3 (120931120), HACD1 (120939980), HACD2 (120944317), HACD4 (120945395).
- (2E)-Octadecenoyl-CoA => Stearoyl-CoA. (2E)-Octadecenoyl-CoA + NADPH + H+ <=> Stearoyl-CoA + NADP+ (R07761, EC 1.3.1.93). Catalysed by very-long-chain enoyl-CoA reductase: TECR (120933242), 120945671.
- Links Stearoyl-CoA and Oleoyl-CoA. Stearoyl-CoA + 2 Ferrocytochrome b5 + Oxygen + 2 H+ <=> Oleoyl-CoA + 2 Ferricytochrome b5 + 2 H2O (R02222, EC 1.14.19.1). Catalysed by stearoyl-CoA desaturase (Delta-9 desaturase): SCD (120947207).
- Linoleoyl-CoA => gamma-Linolenoyl-CoA. Linoleoyl-CoA + 2 Ferrocytochrome b5 + Oxygen + 2 H+ <=> gamma-Linolenoyl-CoA + 2 Ferricytochrome b5 + 2 H2O (R03814, EC 1.14.19.3). Catalysed by acyl-CoA 6-desaturase (Delta-6 desaturase): FADS2 (120917257).
- (9Z,12Z,15Z)-Octadecatrienoyl-CoA => (6Z,9Z,12Z,15Z)-Octadecatetraenoyl-CoA. (9Z,12Z,15Z)-Octadecatrienoyl-CoA + 2 Ferrocytochrome b5 + Oxygen + 2 H+ <=> (6Z,9Z,12Z,15Z)-Octadecatetraenoyl-CoA + 2 Ferricytochrome b5 + 2 H2O (R07933, EC 1.14.19.3). Catalysed by acyl-CoA 6-desaturase (Delta-6 desaturase): FADS2.
- Oleoyl-CoA => (6Z,9Z)-Octadecadienoyl-CoA. Oleoyl-CoA + 2 Ferrocytochrome b5 + Oxygen + 2 H+ <=> (6Z,9Z)-Octadecadienoyl-CoA + 2 Ferricytochrome b5 + 2 H2O (R12167, EC 1.14.19.3). Catalysed by acyl-CoA 6-desaturase (Delta-6 desaturase): FADS2.
- L-Palmitoylcarnitine => Palmitoyl-CoA. Palmitoyl-CoA + L-Carnitine <=> CoA + L-Palmitoylcarnitine (R01923, EC 2.3.1.21). Catalysed by carnitine O-palmitoyltransferase 1, liver isoform: 120916530, CPT1A (120917234); carnitine O-palmitoyltransferase 2: CPT2 (120945904); carnitine O-palmitoyltransferase 1, muscle isoform: CPT1B (120931572).
- (9Z,12Z,15Z,18Z,21Z)-Tetracosapentaenoyl-CoA => (6Z,9Z,12Z,15Z,18Z,21Z)-Tetracosahexaenoyl-CoA. (9Z,12Z,15Z,18Z,21Z)-Tetracosapentaenoyl-CoA + 2 Ferrocytochrome b5 + Oxygen + 2 H+ <=> (6Z,9Z,12Z,15Z,18Z,21Z)-Tetracosahexaenoyl-CoA + 2 Ferricytochrome b5 + 2 H2O (R11110, EC 1.14.19.3). Catalysed by acyl-CoA 6-desaturase (Delta-6 desaturase): FADS2.
- (9Z,12Z,15Z,18Z)-Tetracosatetraenoyl-CoA => (6Z,9Z,12Z,15Z,18Z)-Tetracosapentaenoyl-CoA. (9Z,12Z,15Z,18Z)-Tetracosatetraenoyl-CoA + 2 Ferrocytochrome b5 + Oxygen + 2 H+ <=> (6Z,9Z,12Z,15Z,18Z)-Tetracosapentaenoyl-CoA + 2 Ferricytochrome b5 + 2 H2O (R11111, EC 1.14.19.3). Catalysed by acyl-CoA 6-desaturase (Delta-6 desaturase): FADS2.
- Icosenoyl-CoA => (8Z,11Z)-Icosadienoyl-CoA. Icosenoyl-CoA + 2 Ferrocytochrome b5 + Oxygen + 2 H+ <=> (8Z,11Z)-Icosadienoyl-CoA + 2 Ferricytochrome b5 + 2 H2O (R12168, EC 1.14.19.3). Catalysed by acyl-CoA 6-desaturase (Delta-6 desaturase): FADS2.
- (8Z,11Z)-Icosadienoyl-CoA => (5Z,8Z,11Z)-Icosatrienoyl-CoA. (8Z,11Z)-Icosadienoyl-CoA + 2 Ferrocytochrome b5 + Oxygen + 2 H+ <=> (5Z,8Z,11Z)-Icosatrienoyl-CoA + 2 Ferricytochrome b5 + 2 H2O (R12169, EC 1.14.19.44). Catalysed by acyl-CoA (8-3)-desaturase (Delta-5 desaturase): FADS1 (120917259).
- (11Z,14Z,17Z)-Icosatrienoyl-CoA => (8Z,11Z,14Z,17Z)-Icosatetraenoyl-CoA. (11Z,14Z,17Z)-Icosatrienoyl-CoA + 2 Ferrocytochrome b5 + Oxygen + 2 H+ <=> (8Z,11Z,14Z,17Z)-Icosatetraenoyl-CoA + 2 Ferricytochrome b5 + 2 H2O (R12170, EC 1.14.19.3). Catalysed by acyl-CoA 6-desaturase (Delta-6 desaturase): FADS2.
- (8Z,11Z,14Z,17Z)-Icosatetraenoyl-CoA => (5Z,8Z,11Z,14Z,17Z)-Icosapentaenoyl-CoA. (8Z,11Z,14Z,17Z)-Icosatetraenoyl-CoA + 2 Ferrocytochrome b5 + Oxygen + 2 H+ <=> (5Z,8Z,11Z,14Z,17Z)-Icosapentaenoyl-CoA + 2 Ferricytochrome b5 + 2 H2O (R11060, EC 1.14.19.44). Catalysed by acyl-CoA (8-3)-desaturase (Delta-5 desaturase): FADS1.
- (11Z,14Z)-Icosadienoyl-CoA => 8,11,14-Eicosatrienoyl-CoA. (11Z,14Z)-Icosadienoyl-CoA + 2 Ferrocytochrome b5 + Oxygen + 2 H+ <=> 8,11,14-Eicosatrienoyl-CoA + 2 Ferricytochrome b5 + 2 H2O (R12171, EC 1.14.19.3). Catalysed by acyl-CoA 6-desaturase (Delta-6 desaturase): FADS2.
- 8,11,14-Eicosatrienoyl-CoA => Arachidonyl-CoA. 8,11,14-Eicosatrienoyl-CoA + 2 Ferrocytochrome b5 + Oxygen + 2 H+ <=> Arachidonyl-CoA + 2 Ferricytochrome b5 + 2 H2O (R11059, EC 1.14.19.44). Catalysed by acyl-CoA (8-3)-desaturase (Delta-5 desaturase): FADS1.
- Malonate => Malonyl-CoA. ATP + Malonate + CoA <=> AMP + Diphosphate + Malonyl-CoA (R12300, EC 6.2.1.76, 6.2.1.-). Catalysed by malonyl-CoA/methylmalonyl-CoA synthetase: ACSF3 (120917967).

Other genes on the map:
- ELOVL2 (120940714): elongation of very long chain fatty acids protein 2 [K10205; EC 2.3.1.199]
- ELOVL5 (120936979): elongation of very long chain fatty acids protein 5 isoform X1 [K10244; EC 2.3.1.199]
- ELOVL1 (120946117): elongation of very long chain fatty acids protein 1 [K10247; EC 2.3.1.199]
- ELOVL4 (120937062): elongation of very long chain fatty acids protein 4 [K10249; EC 2.3.1.199]
- 120942957: elongation of very long chain fatty acids protein 4-like [K10249; EC 2.3.1.199]
- ELOVL7 (120928696): elongation of very long chain fatty acids protein 7 isoform X1 [K10250; EC 2.3.1.199]
- HSD17B8 (120914319): estradiol 17-beta-dehydrogenase 8 [K13370; EC 1.1.1.62, 1.1.1.239]

Modules complete in this genome:
- beta-Oxidation, acyl-CoA synthesis (M00086)
- Fatty acid elongation in endoplasmic reticulum (M00415)
- Fatty acid biosynthesis, initiation (M00082)
- Fatty acid biosynthesis, elongation (M00083)
- Fatty acid elongation in mitochondria (M00085)
- beta-Oxidation (M00087)
- beta-Oxidation, peroxisome, VLCFA (M00861)
- Fatty acid biosynthesis in mitochondria, animals (M00873)
